2_gapfilling_blastp (AuReMe/MeneVal): thiazole component of thiamine diphosphate biosynthesis II
Organism: an organism or community that the file does not name
4 reactions and 6 genes.

1. 1-deoxy-D-xylulose 5-phosphate synthase
   H+ + pyruvate + D-glyceraldehyde 3-phosphate => 1-deoxy-D-xylulose 5-phosphate + CO2  (cytosol)
   Genes: c0531

2. thiazole synthase
   1-deoxy-D-xylulose 5-phosphate + 2-iminoacetate + a thiocarboxylated-[ThiS sulfur-carrier protein] => 2-[(2R,5Z)-2-carboxy-4-methylthiazol-5(2H)-ylidene]ethyl phosphate + 2 H2O + a [ThiS sulfur-carrier protein]  (cytosol)
   Genes: c4947

3. Adenylyltransferase thiF
   H+ + ATP + a [ThiS sulfur-carrier protein] => diphosphate + a carboxy-adenylated-[ThiS sulfur-carrier protein]  (cytosol)
   Genes: c4949

4. Cysteine desulfurase
   L-cysteine + an [L-cysteine desulfurase]-L-cysteine => L-alanine + an [L-cysteine desulfurase]-S-sulfanyl-L-cysteine  (cytosol)
   Genes: (c3381) or (c3056) or (c2075)